TCA cycle VII (acetate-producers) in an organism or community that the file does not name
Subsystem of azospira_genomic (mishakula-group/community_sampling), a genome-scale metabolic model of an organism or community that the file does not name. It holds 27 reactions and 10 genes.
The model file names no subsystems; reactions are grouped by the subsystem or pathway that their identifiers have in BiGG, VMH, KEGG or MetaCyc, so a group may be only a fragment of its pathway.

- O20 [oryzae_c] + L-Malate0 [oryzae_c] + 0.01 oryzae_MOX_oryzae_c upper bound [fraction_reaction] => H2O20 [oryzae_c] + Oxaloacetate0 [oryzae_c]. (S)-Malate:oxygen oxidoreductase (EC 1.1.5.4, 1.1.3.3), no gene assigned. KEGG R00360; MetaNetX MNXR101715.
- H2O0 [oryzae_c] + Acetyl-CoA0 [oryzae_c] + Oxaloacetate0 [oryzae_c] + 0.01 oryzae_CS_oryzae_c lower bound [fraction_reaction] => H+0 [oryzae_c] + CoA0 [oryzae_c] + Citrate0 [oryzae_c]. acetyl-CoA:oxaloacetate C-acetyltransferase (thioester-hydrolysing) (EC 2.3.3.3, 2.3.3.16, 2.3.3.1, 4.1.3.7), encoded by oryzae_NC_016616_1_2353817_2355106. KEGG R00351; MetaNetX MNXR96920.
- Citrate0 [oryzae_c] + 0.01 oryzae_ACONT_oryzae_c upper bound [fraction_reaction] <=> Isocitrate0 [oryzae_c] + 0.01 oryzae_ACONT_oryzae_c lower bound [fraction_reaction]. citrate hydroxymutase (EC 4.2.1.3, 4.2.1.4), encoded by oryzae_NC_016616_1_2342477_2345065. KEGG R01324; MetaNetX MNXR95384.
- NADP0 [oryzae_c] + Isocitrate0 [oryzae_c] + 0.01 oryzae_ICDHhr_oryzae_c upper bound [fraction_reaction] => CO20 [oryzae_c] + 2-Oxoglutarate0 [oryzae_c] + NADPH0 [oryzae_c]. Isocitrate:NADP+ oxidoreductase (decarboxylating) (EC 1.1.1.42), encoded by oryzae_NC_016616_1_3535485_3537689 or oryzae_NC_016616_1_3538091_3539287. KEGG R00267; MetaNetX MNXR100781.
- H+0 [oryzae_c] + CO20 [oryzae_c] + Succinyl-CoA0 [oryzae_c] + 2 Reducedferredoxin0 [oryzae_c] + 0.01 oryzae_rxn31312_oryzae_c0_oryzae_c upper bound [fraction_reaction] <=> 2-Oxoglutarate0 [oryzae_c] + CoA0 [oryzae_c] + 2 Oxidizedferredoxin0 [oryzae_c] + 0.01 oryzae_rxn31312_oryzae_c0_oryzae_c lower bound [fraction_reaction]. 2-oxoglutarate synthase (EC 1.2.7.3, 1.2.7.9), no gene assigned.
- NADP0 [oryzae_c] + Isocitrate0 [oryzae_c] + 0.01 oryzae_r0422_oryzae_c upper bound [fraction_reaction] <=> H+0 [oryzae_c] + NADPH0 [oryzae_c] + Oxalosuccinate0 [oryzae_c] + 0.01 oryzae_r0422_oryzae_c lower bound [fraction_reaction]. Isocitrate:NADP+ oxidoreductase (EC 1.1.1.42), encoded by oryzae_NC_016616_1_3535485_3537689 or oryzae_NC_016616_1_3538091_3539287. KEGG R01899; MetaNetX MNXR105340.
- H+0 [oryzae_c] + Oxalosuccinate0 [oryzae_c] + 0.01 oryzae_r0082_oryzae_c upper bound [fraction_reaction] => CO20 [oryzae_c] + 2-Oxoglutarate0 [oryzae_c]. oxalosuccinate carboxy-lyase (2-oxoglutarate-forming) (EC 1.1.1.42), encoded by oryzae_NC_016616_1_3535485_3537689 or oryzae_NC_016616_1_3538091_3539287. KEGG R00268; MetaNetX MNXR105305.
- NADP0 [oryzae_c] + D-threo-Isocitric acid0 [oryzae_c] + 0.01 oryzae_rxn15278_oryzae_c0_oryzae_c upper bound [fraction_reaction] <=> H+0 [oryzae_c] + NADPH0 [oryzae_c] + Oxalosuccinate0 [oryzae_c] + 0.01 oryzae_rxn15278_oryzae_c0_oryzae_c lower bound [fraction_reaction]. Isocitrate:NADP+ oxidoreductase (EC 1.1.1.42), encoded by oryzae_NC_016616_1_3535485_3537689 or oryzae_NC_016616_1_3538091_3539287.
- NADP0 [oryzae_c] + D-erythro-Isocitric acid0 [oryzae_c] + 0.01 oryzae_rxn15279_oryzae_c0_oryzae_c upper bound [fraction_reaction] <=> H+0 [oryzae_c] + NADPH0 [oryzae_c] + Oxalosuccinate0 [oryzae_c] + 0.01 oryzae_rxn15279_oryzae_c0_oryzae_c lower bound [fraction_reaction]. Isocitrate:NADP+ oxidoreductase (EC 1.1.1.42), encoded by oryzae_NC_016616_1_3535485_3537689 or oryzae_NC_016616_1_3538091_3539287.
- Isocitrate0 [oryzae_c] + 0.01 oryzae_ACONTb_oryzae_c upper bound [fraction_reaction] <=> H2O0 [oryzae_c] + cis-Aconitate0 [oryzae_c] + 0.01 oryzae_ACONTb_oryzae_c lower bound [fraction_reaction]. isocitrate hydro-lyase (cis-aconitate-forming) (EC 4.2.1.3, 4.2.1.4), encoded by oryzae_NC_016616_1_2342477_2345065. KEGG R01900; MetaNetX MNXR95387.
- Citrate0 [oryzae_c] + 0.01 oryzae_ACONTa_oryzae_c upper bound [fraction_reaction] <=> H2O0 [oryzae_c] + cis-Aconitate0 [oryzae_c] + 0.01 oryzae_ACONTa_oryzae_c lower bound [fraction_reaction]. citrate hydro-lyase (cis-aconitate-forming) (EC 4.2.1.3, 4.2.1.4), encoded by oryzae_NC_016616_1_2342477_2345065. KEGG R01325; MetaNetX MNXR95386.
- D-threo-Isocitric acid0 [oryzae_c] + 0.01 oryzae_rxn15280_oryzae_c0_oryzae_c upper bound [fraction_reaction] <=> H2O0 [oryzae_c] + cis-Aconitate0 [oryzae_c] + 0.01 oryzae_rxn15280_oryzae_c0_oryzae_c lower bound [fraction_reaction]. isocitrate hydro-lyase (cis-aconitate-forming) (EC 4.2.1.3, 4.2.1.4), encoded by oryzae_NC_016616_1_2342477_2345065.
- D-erythro-Isocitric acid0 [oryzae_c] + 0.01 oryzae_rxn15281_oryzae_c0_oryzae_c upper bound [fraction_reaction] <=> H2O0 [oryzae_c] + cis-Aconitate0 [oryzae_c] + 0.01 oryzae_rxn15281_oryzae_c0_oryzae_c lower bound [fraction_reaction]. isocitrate hydro-lyase (cis-aconitate-forming) (EC 4.2.1.3, 4.2.1.4), encoded by oryzae_NC_016616_1_2342477_2345065.
- L-Malate0 [oryzae_c] + 0.01 oryzae_FUM_oryzae_c upper bound [fraction_reaction] <=> H2O0 [oryzae_c] + Fumarate0 [oryzae_c] + 0.01 oryzae_FUM_oryzae_c lower bound [fraction_reaction]. (S)-malate hydro-lyase (fumarate-forming) (EC 4.2.1.2), encoded by oryzae_NC_016616_1_3744827_3746209 or oryzae_NC_016616_1_954064_955434. KEGG R01082; MetaNetX MNXR99705.
- Fumarate0 + Menaquinol 80 => Succinate0 + Menaquinone 80 in the oryzae_c. fumarate reductase (EC 1.3.5.1), encoded by oryzae_NC_016616_1_2350975_2352750 or oryzae_NC_016616_1_2352799_2353485. Closed in the default model.
- L-Malate0 + Menaquinone 80 => Oxaloacetate0 + Menaquinol 80 in the oryzae_c. Malate dehydrogenase (menaquinone 8 as acceptor) (EC 1.1.5.4, 1.1.3.3), no gene assigned. Closed in the default model.
- Succinate0 [oryzae_c] + Ubiquinone-80 [oryzae_c] + 0.01 oryzae_SUCDi_oryzae_c upper bound [fraction_reaction] => Fumarate0 [oryzae_c] + Ubiquinol-80 [oryzae_c]. fumarate reductase complex (i.e. FRD, involved in anaerobic respiration, repressed in aerobic respiration) (EC 1.3.5.1), encoded by oryzae_NC_016616_1_2350975_2352750 or oryzae_NC_016616_1_2352799_2353485.
- Fumarate0 [oryzae_c] + 2-Demethylmenaquinol 80 [oryzae_c] + 0.01 oryzae_rxn08528_oryzae_c0_oryzae_c upper bound [fraction_reaction] => Succinate0 [oryzae_c] + 2-Demethylmenaquinone 80 [oryzae_c]. fumarate reductase (EC 1.3.5.1), encoded by oryzae_NC_016616_1_2350975_2352750 or oryzae_NC_016616_1_2352799_2353485.
- Fumarate0 [oryzae_c] + mql70 [oryzae_e] + 0.01 oryzae_rxn13706_c0 upper bound [fraction_reaction] <=> Succinate0 [oryzae_c] + Menaquinone 70 [oryzae_e] + 0.01 oryzae_rxn13706_c0 lower bound [fraction_reaction]. succinate dehydrogenase (menaquinol 7:0 proton) (EC 1.3.5.1), encoded by oryzae_NC_016616_1_2350975_2352750 or oryzae_NC_016616_1_2352799_2353485.
- Acetyl-CoA0 + Succinate0 => Acetate0 + Succinyl-CoA0 in the oryzae_c. RXN-8807.c (EC 2.8.3.18), encoded by oryzae_NC_016616_1_804823_806301. Closed in the default model.
- Citrate0 [oryzae_c] + 0.01 oryzae_rxn15171_oryzae_c0_oryzae_c upper bound [fraction_reaction] <=> D-threo-Isocitric acid0 [oryzae_c] + 0.01 oryzae_rxn15171_oryzae_c0_oryzae_c lower bound [fraction_reaction]. citrate hydroxymutase (EC 4.2.1.3, 4.2.1.4), encoded by oryzae_NC_016616_1_2342477_2345065.
- NADP0 [oryzae_c] + D-threo-Isocitric acid0 [oryzae_c] + 0.01 oryzae_rxn15022_oryzae_c0_oryzae_c upper bound [fraction_reaction] => CO20 [oryzae_c] + 2-Oxoglutarate0 [oryzae_c] + NADPH0 [oryzae_c]. Isocitrate:NADP+ oxidoreductase (decarboxylating) (EC 1.1.1.42), encoded by oryzae_NC_016616_1_3535485_3537689 or oryzae_NC_016616_1_3538091_3539287.
- Citrate0 [oryzae_c] + 0.01 oryzae_rxn15172_oryzae_c0_oryzae_c upper bound [fraction_reaction] <=> D-erythro-Isocitric acid0 [oryzae_c] + 0.01 oryzae_rxn15172_oryzae_c0_oryzae_c lower bound [fraction_reaction]. citrate hydroxymutase (EC 4.2.1.3, 4.2.1.4), encoded by oryzae_NC_016616_1_2342477_2345065.
- NADP0 [oryzae_c] + D-erythro-Isocitric acid0 [oryzae_c] + 0.01 oryzae_rxn15023_oryzae_c0_oryzae_c upper bound [fraction_reaction] => CO20 [oryzae_c] + 2-Oxoglutarate0 [oryzae_c] + NADPH0 [oryzae_c]. Isocitrate:NADP+ oxidoreductase (decarboxylating) (EC 1.1.1.42), encoded by oryzae_NC_016616_1_3535485_3537689 or oryzae_NC_016616_1_3538091_3539287.
- L-Malate0 [oryzae_c] + Ubiquinone-80 [oryzae_c] + 0.01 oryzae_rxn08900_oryzae_c0_oryzae_c upper bound [fraction_reaction] => Oxaloacetate0 [oryzae_c] + Ubiquinol-80 [oryzae_c]. FAD-dependent malate dehydrogenase (EC 1.1.5.4, 1.1.3.3), no gene assigned.
- L-Malate0 [oryzae_c] + Menaquinone60 [oryzae_c] + 0.01 oryzae_rxn10985_oryzae_c0_oryzae_c upper bound [fraction_reaction] => Oxaloacetate0 [oryzae_c] + Menaquinol60 [oryzae_c]. MDH4 (EC 1.1.5.4, 1.1.3.3), no gene assigned.
- 0.01 agri_rxn08900_agri_c0_agri_c upper bound [fraction_reaction] + L-Malate0 [agri_c] + Ubiquinone-80 [agri_c] => Oxaloacetate0 [agri_c] + Ubiquinol-80 [agri_c]. FAD-dependent malate dehydrogenase (EC 1.1.5.4, 1.1.3.3), encoded by agri_NZ_CP026363_1_640077_641561.

Genes: oryzae_NC_016616_1_3535485_3537689, oryzae_NC_016616_1_3538091_3539287, oryzae_NC_016616_1_2353817_2355106, oryzae_NC_016616_1_3744827_3746209, oryzae_NC_016616_1_954064_955434, oryzae_NC_016616_1_2342477_2345065, oryzae_NC_016616_1_2350975_2352750, oryzae_NC_016616_1_2352799_2353485, oryzae_NC_016616_1_804823_806301, agri_NZ_CP026363_1_640077_641561